A KEGG organism pathway
Organism: Wolbachia endosymbiont of Drosophila yakuba (Prokaryotes > Bacteria > Alphaproteobacteria > Wolbachia)
Projected from a reference pathway through KEGG orthologs, so not all of it need apply to this organism.

Genes
- htrA (wYak_05640): Protease DO [K04771; EC 3.4.21.107]
- wYak_00320: Outer membrane protein TolC, putative [K12340]

This pathway is Cationic antimicrobial peptide (CAMP) resistance - Wolbachia endosymbiont of Drosophila yakuba.
KEGG pathway wey01503
Class: Human Diseases > Drug resistance: antimicrobial
